One subsystem of AGORA2 Staphylococcus aureus A8117, a genome-scale metabolic model of Staphylococcus aureus A8117, version 2.01: 23 reactions and 14 genes.

1. Carbamoyl-Phosphate Synthase (Glutamine-Hydrolysing), EC 6.3.5.5
   2 ATP + L-glutamine + Water + Bicarbonate => 2 ADP + Carbamoyl phosphate + L-glutamate + 2 proton + hydrogenphosphate  (cytosol)
   Genes: 553574.3.43_4.peg or 553574.3.44_1.peg

2. aspartate carbamoyltransferase, EC 2.1.3.2
   L-aspartate + Carbamoyl phosphate => N-Carbamoyl-L-aspartate + proton + hydrogenphosphate  (cytosol)
   Genes: 553574.3.41_5.peg

3. Dihydroorotase, EC 3.5.2.3
   (S)-dihydroorotate + Water <=> N-Carbamoyl-L-aspartate + proton  (cytosol)
   Genes: 553574.3.42_6.peg

4. CTP Synthase (Glutamine), EC 6.3.4.2
   ATP + L-glutamine + Water + UTP => ADP + CTP + L-glutamate + 2 proton + hydrogenphosphate  (cytosol)
   Genes: 553574.3.2090_19.peg

5. dihydoorotic acid dehydrogenase (quinone8), EC 1.3.5.2
   (S)-dihydroorotate + Ubiquinone-8 => Orotate + Ubiquinol-8  (cytosol)
   Genes: 553574.3.2160_12.peg

6. Orotidine-5-phosphate pyrophosphate phosphoribosyltransferase, EC 2.4.2.10
   Orotate + 5-Phospho-alpha-D-ribose 1-diphosphate => Orotidine 5-phosphate + Diphosphate  (cytosol)
   Genes: 553574.3.46_13.peg

7. Orotidine-5-Phosphate Decarboxylase, EC 4.1.1.23
   proton + Orotidine 5-phosphate => Carbon dioxide + UMP  (cytosol)
   Genes: 553574.3.45_14.peg

8. dihydroorotic acid (menaquinone-8), EC 1.3.5.2
   (S)-dihydroorotate + Menaquinone 8 => Menaquinol 8 + Orotate  (cytosol)
   Genes: 553574.3.2160_12.peg

9. Uridine Kinase (ATP:Uridine), EC 2.7.1.213, 2.7.1.48
   ATP + Uridine => ADP + proton + UMP  (cytosol)
   Genes: SGAG_RS06610

10. cytidine kinase (dCTP:Cytidine), EC 2.7.1.48
   Cytidine + dCTP => CMP + dCDP + proton  (cytosol)
   Genes: SGAG_RS06610

11. cytidine kinase (dUTP:Cytidine), EC 2.7.1.48
   Cytidine + dUTP => CMP + dUDP + proton  (cytosol)
   Genes: SGAG_RS06610

12. cytidine kinase (dATP:Cytidine), EC 2.7.1.48
   Cytidine + dATP => CMP + dADP + proton  (cytosol)
   Genes: SGAG_RS06610

13. cytidine kinase (dGTP:Cytidine), EC 2.7.1.48
   Cytidine + dGTP => CMP + dGDP + proton  (cytosol)
   Genes: SGAG_RS06610

14. cytidine kinase (dTTP:Cytidine), EC 2.7.1.48
   Cytidine + dTTP => CMP + dTDP + proton  (cytosol)
   Genes: SGAG_RS06610

15. uridine kinase (GTP:Uridine), EC 2.7.1.48
   GTP + Uridine => GDP + proton + UMP  (cytosol)
   Genes: SGAG_RS06610

16. uridine kinase (ITP:Uridine), EC 2.7.1.48
   ITP(3-) + Uridine => proton + IDP(3-) + UMP  (cytosol)
   Genes: SGAG_RS06610

17. uridine kinase (UTP:Uridine), EC 2.7.1.48
   Uridine + UTP => proton + UDP + UMP  (cytosol)
   Genes: SGAG_RS06610

18. uridine kinase (dCTP:Uridine), EC 2.7.1.48
   dCTP + Uridine => dCDP + proton + UMP  (cytosol)
   Genes: SGAG_RS06610

19. uridine kinase (dUTP:Uridine), EC 2.7.1.48
   dUTP + Uridine => dUDP + proton + UMP  (cytosol)
   Genes: SGAG_RS06610

20. uridine kinase (dATP:Uridine), EC 2.7.1.48
   dATP + Uridine => dADP + proton + UMP  (cytosol)
   Genes: SGAG_RS06610

21. uridine kinase (dGTP:Uridine), EC 2.7.1.48
   dGTP + Uridine => dGDP + proton + UMP  (cytosol)
   Genes: SGAG_RS06610

22. uridine kinase (dTTP:Uridine), EC 2.7.1.48
   dTTP + Uridine => dTDP + proton + UMP  (cytosol)
   Genes: SGAG_RS06610

23. yUMP synthetase, EC 4.2.1.70
   alpha-D-Ribose 5-phosphate + uracil <=> Water + Pseudouridine 5-phosphate  (cytosol)
   Genes: (SGAG_RS09230 and SGAG_RS04930) or (SGAG_RS06035 and SGAG_RS07265 and SGAG_RS04560 and unknown genes

Genes: 553574.3.41_5.peg, 553574.3.43_4.peg, 553574.3.44_1.peg, 553574.3.2090_19.peg, 553574.3.2160_12.peg, 553574.3.42_6.peg, 553574.3.45_14.peg, 553574.3.46_13.peg, SGAG_RS06610, SGAG_RS09230, SGAG_RS04930, SGAG_RS06035, SGAG_RS07265, SGAG_RS04560

Subsystem: Pyrimidine synthesis